One subsystem of GCA_025147325.1 (dienerlab/2026_strain_course), a genome-scale metabolic model of an organism or community that the file does not name: 19 reactions and 3 genes.

- NAD + PLCT ⇌ H+ + NADH + Phenylpyruvate in the cytosol. Phenyllactate:NAD+ oxidoreductase (EC 1.1.1.110), encoded by CP102262_1_1901.
- 2-Oxoglutarate + L-Phenylalanine ⇌ L-Glutamate + Phenylpyruvate in the cytosol. L-Phenylalanine:2-oxoglutarate aminotransferase (EC 2.6.1.1, 2.6.1.57, 2.6.1.27), encoded by CP102262_1_1088 or CP102262_1_1564.
- 2-Oxoglutarate + L-Aspartate ⇌ L-Glutamate + Oxaloacetate in the cytosol. L-Aspartate:2-oxoglutarate aminotransferase (EC 2.6.1.1, 2.6.1.57, 2.6.1.27), encoded by CP102262_1_1088 or CP102262_1_1564.
- 2-Oxoglutarate + L-Tryptophan ⇌ L-Glutamate + Indolepyruvate in the cytosol. L-Tryptophan:2-oxoglutarate aminotransferase (EC 2.6.1.1, 2.6.1.57, 2.6.1.27), encoded by CP102262_1_1088 or CP102262_1_1564.
- 2-Oxoglutarate + L-Tyrosine ⇌ L-Glutamate + p-hydroxyphenylpyruvate in the cytosol. L-Tyrosine:2-oxoglutarate aminotransferase (EC 2.6.1.1, 2.6.1.57, 2.6.1.27), encoded by CP102262_1_1088 or CP102262_1_1564.
- 2-Oxoglutarate + L-Cysteine ⇌ L-Glutamate + Mercaptopyruvate in the cytosol. L-Cysteine:2-oxoglutarate aminotransferase (EC 2.6.1.1, 2.6.1.57, 2.6.1.27), encoded by CP102262_1_1088 or CP102262_1_1564.
- 2-Oxoglutarate + L-Cysteate ⇌ L-Glutamate + 3-Sulfopyruvate in the cytosol. L-Cysteate:2-oxoglutarate aminotransferase (EC 2.6.1.1, 2.6.1.57, 2.6.1.27), encoded by CP102262_1_1088 or CP102262_1_1564.
- 2-Oxoglutarate + 3-Sulfinoalanine ⇌ L-Glutamate + 3-Sulfinopyruvate in the cytosol. 3-Sulfino-L-alanine:2-oxoglutarate aminotransferase (EC 2.6.1.1, 2.6.1.57, 2.6.1.27), encoded by CP102262_1_1088 or CP102262_1_1564.
- 2-Oxoglutarate + 5-Hydroxy-L-tryptophan ⇌ L-Glutamate + 5-Hydroxyindolepyruvate in the cytosol. 5-Hydroxy-L-tryptophan:2-oxoglutarate aminotransferase (EC 2.6.1.1, 2.6.1.57, 2.6.1.27), encoded by CP102262_1_1088 or CP102262_1_1564.
- L-Glutamate + 4-methylthio 2-oxobutyrate ⇌ 2-Oxoglutarate + L-Methionine in the cytosol. 2-keto-4-methylthiobutyrate transamination (EC 2.6.1.1, 2.6.1.57, 2.6.1.27), encoded by CP102262_1_1088 or CP102262_1_1564.
- 2-Oxoglutarate + (2S,4R)-2-amino-4-hydroxypentanedioate ⇌ L-Glutamate + (2R)-2-hydroxy-4-oxopentanedioate in the cytosol. L-erythro-4-Hydroxyglutamate:2-oxoglutarate aminotransferase (EC 2.6.1.1, 2.6.1.57, 2.6.1.27), encoded by CP102262_1_1088 or CP102262_1_1564.
- L-Tyrosine + 4-methylthio 2-oxobutyrate ⇌ L-Methionine + p-hydroxyphenylpyruvate in the cytosol. methionine aminotransferase (EC 2.6.1.1, 2.6.1.57, 2.6.1.5, 2.6.1.27), encoded by CP102262_1_1088 or CP102262_1_1564.
- NAD + HPL ⇌ H+ + NADH + p-hydroxyphenylpyruvate in the cytosol. 4-hydroxyphenyllactate:NAD+ oxidoreductase (EC 1.1.1.110), encoded by CP102262_1_1901.
- NAD + (R)-3-(4-Hydroxyphenyl)lactate ⇌ H+ + NADH + p-hydroxyphenylpyruvate in the cytosol. (R)-3-(4-hydroxyphenyl)lactate:NAD+ 2-oxidoreductase (EC 1.1.1.110), encoded by CP102262_1_1901.
- NADP + HPL ⇌ H+ + NADPH + p-hydroxyphenylpyruvate in the cytosol. 4-Hydroxyphenyllactate:NADP+ oxidoreductase (EC 1.1.1.110), encoded by CP102262_1_1901.
- NADP + (R)-3-(4-Hydroxyphenyl)lactate ⇌ H+ + NADPH + p-hydroxyphenylpyruvate in the cytosol. (R)-3-(4-hydroxyphenyl)lactate:NADP+ 2-oxidoreductase (EC 1.1.1.110), encoded by CP102262_1_1901.
- NAD + Indolelactate ⇌ H+ + NADH + Indolepyruvate in the cytosol. Indolelactate:NAD+ oxidoreductase (EC 1.1.1.110), encoded by CP102262_1_1901.
- Oxaloacetate + Pretyrosine ⇌ L-Aspartate + Prephenate in the cytosol. L-arogenate:2-oxoglutarate aminotransferase (EC 2.6.1.1, 2.6.1.57, 2.6.1.27), encoded by CP102262_1_1088 or CP102262_1_1564.
- NADP + PLCT ⇌ H+ + NADPH + Phenylpyruvate in the cytosol. Phenyllactate:NADP+ oxidoreductase (EC 1.1.1.110), encoded by CP102262_1_1901.

Genes: CP102262_1_1088, CP102262_1_1564, CP102262_1_1901

Subsystem: L-tyrosine degradation V (Stickland reaction)